Inositol phosphate metabolism - Sphingobium sp. WTD-1
KEGG pathway spwt00562
Organism: Sphingobium sp. WTD-1 (Prokaryotes > Bacteria > Alphaproteobacteria > Sphingobium)
Genes are placed on KEGG's reference pathway by orthology. The organism may not use every step.
Only part of this genome's gene assignments is listed here.
Class: Metabolism > Carbohydrate metabolism

Reactions
3-Oxopropanoate => Acetyl-CoA. 3-Oxopropanoate + CoA + NAD+ <=> Acetyl-CoA + CO2 + NADH + H+ (R00705, EC 1.2.1.18, 1.2.1.27). Catalysed by malonate-semialdehyde dehydrogenase (acetylating) / methylmalonate-semialdehyde dehydrogenase: N6H05_05105, N6H05_08745.
3-Oxopropanoate => Acetyl-CoA. 3-Oxopropanoate + CoA + NADP+ <=> Acetyl-CoA + CO2 + NADPH + H+ (R00706, EC 1.2.1.18). Catalysed by malonate-semialdehyde dehydrogenase (acetylating) / methylmalonate-semialdehyde dehydrogenase: N6H05_05105, N6H05_08745.
Glycerone phosphate => D-Glyceraldehyde 3-phosphate. D-Glyceraldehyde 3-phosphate <=> Glycerone phosphate (R01015, EC 5.3.1.1). Catalysed by triosephosphate isomerase (TIM): tpiA (N6H05_21860).
